# Oxidative phosphorylation - Candidatus Carsonella ruddii CS
KEGG pathway crc00190
Organism: Candidatus Carsonella ruddii CS (Prokaryotes > Bacteria > other Gammaproteobacteria > Carsonella)
Derived from the reference map by orthology, which does not show that the pathway is active here.
Class: Metabolism > Energy metabolism

Genes:
* atpB (A33Y_03): F0F1-type ATP synthase A subunit [K02108]
* atpE (A33Y_04): F0F1-type ATP synthase C subunit [K02110]
* atpA (A33Y_07): F0F1-type ATP synthase alpha subunit [K02111; EC 7.1.2.2, 7.2.2.1]
* atpD (A33Y_09): F0F1-type ATP synthase beta subunit [K02112; EC 7.1.2.2, 7.2.2.1]
* atpG (A33Y_08): F0F1-type ATP synthase gamma subunit [K02115]
* cyoA (A33Y_0209): cytochrome O ubiquinol oxidase subunit II [K02297; EC 7.1.1.3]
* cyoB (A33Y_0208): cytochrome O ubiquinol oxidase subunit I [K02298; EC 7.1.1.3]
* cyoC (A33Y_0207): cytochrome O ubiquinol oxidase subunit III [K02299]

Compounds on the reference map, across all species:
H2O; ATP; NAD+; NADH; Oxygen; ADP; Orthophosphate; Diphosphate; Succinate; FMN; H+; Fumarate; Ubiquinol; Ubiquinone; Cytochrome c; Triphosphate
